Oxidative Phosphorylation in Escherichia coli (genome 562.63894)
Subsystem of BiGGr 562_63894, a genome-scale metabolic model of Escherichia coli (genome 562.63894). It holds 49 reactions and 72 genes.
The model file names no subsystems; reactions are grouped by the subsystem or pathway that their identifiers have in BiGG, VMH, KEGG or MetaCyc, so a group may be only a fragment of its pathway.

1. glycerol-3-phosphate dehydrogenase (ubiquinone-8) (G3PD5)
   sn-glycerol 3-phosphate(2-) + ubiquinone-8 => glycerone phosphate(2-) + ubiquinol-8  (cytosol)
   Genes: (PGOJNJHH_02410 and PGOJNJHH_02409 and PGOJNJHH_05352) or PGOJNJHH_06218

2. gamma-butyrobetainyl-CoA: carnitine CoA transferase (CRNBTCT), EC 2.8.3.21
   gamma-butyrobetainyl-CoA(3-) + (R)-carnitine <=> (R)-carnitinyl-CoA(3-) + 4-(trimethylammonio)butanoate  (cytosol)
   Genes: PGOJNJHH_00053

3. crotonobetainyl-CoA: carnitine CoA transferase (CRNCBCT), EC 2.8.3.21
   (R)-carnitine + (E)-4-(trimethylammonio)but-2-enoyl-CoA(3-) <=> (R)-carnitinyl-CoA(3-) + (E)-4-(trimethylammonio)but-2-enoate  (cytosol)
   Genes: PGOJNJHH_00053

4. Carnityl-CoA dehydratse (CRNCDH), EC 4.2.1.149
   (R)-carnitinyl-CoA(3-) <=> (E)-4-(trimethylammonio)but-2-enoyl-CoA(3-) + H2O  (cytosol)
   Genes: PGOJNJHH_00051

5. carnitine-CoA racemase (CRNCAR), EC 5.1.1
   (R)-carnitinyl-CoA(3-) <=> (S)-carnitinyl-CoA(3-)  (cytosol)
   Genes: PGOJNJHH_00051

6. Crotonobetaine-CoA Ligase (CTBTCAL2)
   ATP(4-) + coenzyme A(4-) + (E)-4-(trimethylammonio)but-2-enoate => ADP(3-) + (E)-4-(trimethylammonio)but-2-enoyl-CoA(3-) + phosphate  (cytosol)
   Genes: PGOJNJHH_00052

7. ATP synthase (four protons for one ATP) (periplasm) (ATPS4rpp), EC 3.6.3.14
   ADP(3-) [cytosol] + 4 hydron [periplasm] + phosphate [cytosol] <=> ATP(4-) [cytosol] + H2O [cytosol] + 3 hydron [cytosol]
   Genes: (PGOJNJHH_05135 and PGOJNJHH_05127 and PGOJNJHH_05129 and PGOJNJHH_05131 and PGOJNJHH_05130 and PGOJNJHH_05128 and PGOJNJHH_05134 and PGOJNJHH_05132 and PGOJNJHH_05133) or (PGOJNJHH_05127 and PGOJNJHH_05129 and PGOJNJHH_05131 and PGOJNJHH_05130 and PGOJNJHH_05128 and PGOJNJHH_05134 and PGOJNJHH_05132 and PGOJNJHH_05133)

8. polyphosphate kinase (PPK2)
   ATP(4-) + diphosphate(3-) => ADP(3-) + triphosphate(4-)  (cytosol)
   Genes: PGOJNJHH_02668

9. polyphosphate kinase (PPK)
   ATP(4-) + phosphate => ADP(3-) + diphosphate(3-)  (cytosol)
   Genes: PGOJNJHH_02668

10. D-Carnitine-CoA Ligase (CRNDCAL2)
   ATP(4-) + coenzyme A(4-) + (S)-carnitine => ADP(3-) + (S)-carnitinyl-CoA(3-) + phosphate  (cytosol)
   Genes: PGOJNJHH_00052

11. Carnitine-CoA Ligase (CRNCAL2)
   ATP(4-) + coenzyme A(4-) + (R)-carnitine => ADP(3-) + (R)-carnitinyl-CoA(3-) + phosphate  (cytosol)
   Genes: PGOJNJHH_00054

12. NADH dehydrogenase (demethylmenaquinone-8 & 0 protons) (NADH9)
   2-demethylmenaquinone-8 + hydron + NADH(2-) => 2-demethylmenaquinol-8 + NAD(1-)  (cytosol)
   Genes: PGOJNJHH_01046 or PGOJNJHH_00061 or PGOJNJHH_05097

13. Trimethylamine N-oxide reductase (demethylmenaquinol 8) (TMAOR2)
   2-demethylmenaquinol-8 + hydron + trimethylamine N-oxide => 2-demethylmenaquinone-8 + H2O + trimethylammonium  (cytosol)
   Genes: PGOJNJHH_04767 and PGOJNJHH_04766 and PGOJNJHH_04768

14. glycerol-3-phosphate dehydrogenase (demethylmenaquinone-8) (G3PD7), EC 1.1.99.5
   2-demethylmenaquinone-8 + sn-glycerol 3-phosphate(2-) => 2-demethylmenaquinol-8 + glycerone phosphate(2-)  (cytosol)
   Genes: PGOJNJHH_02410 and PGOJNJHH_02409 and PGOJNJHH_05352

15. Dimethyl sulfoxide reductase (Demethylmenaquinol 8) (DMSOR2)
   2-demethylmenaquinol-8 + dimethyl sulfoxide => 2-demethylmenaquinone-8 + dimethyl sulfide + H2O  (cytosol)
   Genes: PGOJNJHH_04767 and PGOJNJHH_04766 and PGOJNJHH_04768

16. NADPH Quinone Reductase (2-Demethylmenaquinone-8) (NADPHQR4)
   2-demethylmenaquinone-8 + hydron + NADPH(4-) => 2-demethylmenaquinol-8 + NADP(3-)  (cytosol)
   Genes: PGOJNJHH_03377

17. Trimethylamine N-oxide reductase (demethylmenaquinol 8) (periplasm) (TMAOR2pp)
   2-demethylmenaquinol-8 [cytosol] + hydron [periplasm] + trimethylamine N-oxide [periplasm] => 2-demethylmenaquinone-8 [cytosol] + H2O [periplasm] + trimethylammonium [periplasm]
   Genes: (PGOJNJHH_01039 and PGOJNJHH_01038) or (PGOJNJHH_06492 and PGOJNJHH_01977)

18. Hydrogenase (Demethylmenaquinone-8: 2 protons) (periplasm) (HYD3pp), EC 1.18.99.1
   2-demethylmenaquinone-8 [cytosol] + dihydrogen [cytosol] + 2 hydron [cytosol] => 2-demethylmenaquinol-8 [cytosol] + 2 hydron [periplasm]
   Genes: PGOJNJHH_03331 and PGOJNJHH_03334 and PGOJNJHH_03333 and PGOJNJHH_03332

19. Dimethyl sulfoxide reductase (Demethylmenaquinol 8) (periplasm) (DMSOR2pp)
   2-demethylmenaquinol-8 [cytosol] + dimethyl sulfoxide [periplasm] => 2-demethylmenaquinone-8 [cytosol] + dimethyl sulfide [periplasm] + H2O [periplasm]
   Genes: PGOJNJHH_06492 and PGOJNJHH_01977

20. NADH dehydrogenase (demethylmenaquinone-8 & 3 protons) (periplasm) (NADH18pp), EC 1.6.5.3
   2-demethylmenaquinone-8 [cytosol] + 4 hydron [cytosol] + NADH(2-) [cytosol] => 2-demethylmenaquinol-8 [cytosol] + 3 hydron [periplasm] + NAD(1-) [cytosol]
   Genes: GAP

21. NAD(P) transhydrogenase (periplasm) (THD2pp), EC 1.6.1.1
   2 hydron [periplasm] + NADH(2-) [cytosol] + NADP(3-) [cytosol] => 2 hydron [cytosol] + NAD(1-) [cytosol] + NADPH(4-) [cytosol]
   Genes: PGOJNJHH_01675 and PGOJNJHH_01676

22. NADH dehydrogenase (menaquinone-8 & 0 protons) (NADH10)
   hydron + menaquinone-8 + NADH(2-) => menaquinol-8 + NAD(1-)  (cytosol)
   Genes: PGOJNJHH_05097 or PGOJNJHH_00061 or PGOJNJHH_01046

23. Dimethyl sulfoxide reductase (Menaquinol 8) (DMSOR1)
   dimethyl sulfoxide + menaquinol-8 => dimethyl sulfide + H2O + menaquinone-8  (cytosol)
   Genes: (PGOJNJHH_01655 and PGOJNJHH_01656 and PGOJNJHH_01654 and PGOJNJHH_01653) or (PGOJNJHH_04767 and PGOJNJHH_04766 and PGOJNJHH_04768)

24. glycerol-3-phosphate dehydrogenase (menaquinone-8) (G3PD6)
   sn-glycerol 3-phosphate(2-) + menaquinone-8 => glycerone phosphate(2-) + menaquinol-8  (cytosol)
   Genes: PGOJNJHH_02410 and PGOJNJHH_02409 and PGOJNJHH_05352

25. Trimethylamine N-oxide reductase (menaquinol 8) (TMAOR1)
   hydron + menaquinol-8 + trimethylamine N-oxide => H2O + menaquinone-8 + trimethylammonium  (cytosol)
   Genes: (PGOJNJHH_04767 and PGOJNJHH_04766 and PGOJNJHH_04768) or (PGOJNJHH_01655 and PGOJNJHH_01656 and PGOJNJHH_01654 and PGOJNJHH_01653)

26. Hydrogenase (menaquinone8: 2 protons) (periplasm) (HYD2pp)
   dihydrogen [cytosol] + 2 hydron [cytosol] + menaquinone-8 [cytosol] => 2 hydron [periplasm] + menaquinol-8 [cytosol]
   Genes: PGOJNJHH_03331 and PGOJNJHH_03334 and PGOJNJHH_03333 and PGOJNJHH_03332

27. Trimethylamine N-oxide reductase (menaquinol 8) (periplasm) (TMAOR1pp)
   hydron [periplasm] + menaquinol-8 [cytosol] + trimethylamine N-oxide [periplasm] => H2O [periplasm] + menaquinone-8 [cytosol] + trimethylammonium [periplasm]
   Genes: (PGOJNJHH_01039 and PGOJNJHH_01038) or (PGOJNJHH_06492 and PGOJNJHH_01977)

28. L-Lactate dehydrogenase (menaquinone) (L_LACD3), EC 1.1.2.3
   (S)-lactate + menaquinone-8 => menaquinol-8 + pyruvate  (cytosol)
   Genes: (PGOJNJHH_00297 and PGOJNJHH_00299 and PGOJNJHH_00298) or PGOJNJHH_03966

29. Dimethyl sulfoxide reductase (Menaquinol 8) (periplasm) (DMSOR1pp)
   dimethyl sulfoxide [periplasm] + menaquinol-8 [cytosol] => dimethyl sulfide [periplasm] + H2O [periplasm] + menaquinone-8 [cytosol]
   Genes: PGOJNJHH_06492 and PGOJNJHH_01977

30. NADPH Quinone Reductase (Menaquinone-8) (NADPHQR3)
   hydron + menaquinone-8 + NADPH(4-) => menaquinol-8 + NADP(3-)  (cytosol)
   Genes: PGOJNJHH_03377

31. cytochrome oxidase bd (menaquinol-8: 2 protons) (periplasm) (CYTBD2pp)
   2 hydron [cytosol] + menaquinol-8 [cytosol] + 0.5 dioxygen [cytosol] => H2O [cytosol] + 2 hydron [periplasm] + menaquinone-8 [cytosol]
   Genes: PGOJNJHH_01025 and PGOJNJHH_01026

32. Formate Dehydrogenase (menaquinone-8) (periplasm) (FDH5pp)
   formate [periplasm] + 2 hydron [cytosol] + menaquinone-8 [cytosol] => CO2 [periplasm] + hydron [periplasm] + menaquinol-8 [cytosol]
   Genes: (PGOJNJHH_01538 and PGOJNJHH_01541 and PGOJNJHH_01540) or (PGOJNJHH_04224 and PGOJNJHH_04226 and PGOJNJHH_04223)

33. quinol monooxygenase (menaquinol 8) (QMO3)
   menaquinol-8 + 2 dioxygen => 2 hydron + menaquinone-8 + 2 superoxide  (cytosol)
   Genes: PGOJNJHH_03378

34. nitrite Reductase (NADH) (NTRIR2x), EC 1.7.1.15, 1.7.1.4
   5 hydron + 3 NADH(2-) + nitrite => 2 H2O + 3 NAD(1-) + ammonium  (cytosol)
   Genes: PGOJNJHH_03715 and PGOJNJHH_03714

35. NAD transhydrogenase (NADTRHD), EC 1.6.1.1, 1.6.1.2, 1.6.1.3
   NAD(1-) + NADPH(4-) => NADH(2-) + NADP(3-)  (cytosol)
   Genes: GAP

36. NADH dehydrogenase (ubiquinone-8 ) (NADH5)
   hydron + NADH(2-) + ubiquinone-8 => NAD(1-) + ubiquinol-8  (cytosol)
   Genes: PGOJNJHH_00061 or PGOJNJHH_05097 or PGOJNJHH_01046

37. NADH dehydrogenase (ubiquinone-8 & 3 protons) (periplasm) (NADH16pp), EC 1.6.5.3
   4 hydron [cytosol] + NADH(2-) [cytosol] + ubiquinone-8 [cytosol] => 3 hydron [periplasm] + NAD(1-) [cytosol] + ubiquinol-8 [cytosol]
   Genes: PGOJNJHH_03129 and PGOJNJHH_02456

38. NADH dehydrogenase (menaquinone-8 & 3 protons) (periplasm) (NADH17pp), EC 1.6.5.3
   4 hydron [cytosol] + menaquinone-8 [cytosol] + NADH(2-) [cytosol] => 3 hydron [periplasm] + menaquinol-8 [cytosol] + NAD(1-) [cytosol]
   Genes: GAP

39. cytochrome oxidase bd (ubiquinol-8: 2 protons) (periplasm) (CYTBDpp)
   2 hydron [cytosol] + 0.5 dioxygen [cytosol] + ubiquinol-8 [cytosol] => H2O [cytosol] + 2 hydron [periplasm] + ubiquinone-8 [cytosol]
   Genes: (PGOJNJHH_01025 and PGOJNJHH_01026) or (PGOJNJHH_00725 and PGOJNJHH_00724 and PGOJNJHH_00726)

40. NADPH Quinone Reductase (Ubiquinone-8) (NADPHQR2)
   hydron + NADPH(4-) + ubiquinone-8 => NADP(3-) + ubiquinol-8  (cytosol)
   Genes: PGOJNJHH_03377

41. hydrogenase (ubiquinone-8: 2 protons) (periplasm) (HYD1pp)
   dihydrogen [cytosol] + 2 hydron [cytosol] + ubiquinone-8 [cytosol] => 2 hydron [periplasm] + ubiquinol-8 [cytosol]
   Genes: PGOJNJHH_03331 and PGOJNJHH_03334 and PGOJNJHH_03333 and PGOJNJHH_03332

42. cytochrome oxidase bo3 (ubiquinol-8: 4 protons) (periplasm) (CYTBO3_4pp)
   4 hydron [cytosol] + 0.5 dioxygen [cytosol] + ubiquinol-8 [cytosol] => H2O [cytosol] + 4 hydron [periplasm] + ubiquinone-8 [cytosol]
   Genes: PGOJNJHH_00426 and PGOJNJHH_00425 and PGOJNJHH_00423 and PGOJNJHH_00424

43. formate dehydrogenase (quinone-8) (periplasm) (FDH4pp)
   formate [periplasm] + 2 hydron [cytosol] + ubiquinone-8 [cytosol] => CO2 [periplasm] + hydron [periplasm] + ubiquinol-8 [cytosol]
   Genes: (PGOJNJHH_04224 and PGOJNJHH_04226 and PGOJNJHH_04223) or (PGOJNJHH_01538 and PGOJNJHH_01541 and PGOJNJHH_01540)

44. pyruvate oxidase (POX)
   H2O + pyruvate + ubiquinone-8 => acetate + CO2 + ubiquinol-8  (cytosol)
   Genes: PGOJNJHH_00905

45. Glucose dehydrogenase (ubiquinone-8 as acceptor) (periplasm) (GLCDpp)
   D-glucopyranose [periplasm] + H2O [periplasm] + ubiquinone-8 [cytosol] => D-gluconate [periplasm] + hydron [periplasm] + ubiquinol-8 [cytosol]
   Genes: PGOJNJHH_00140 or PGOJNJHH_00863

46. L-Lactate dehydrogenase (ubiquinone) (L_LACD2), EC 1.1.2.3
   (S)-lactate + ubiquinone-8 => pyruvate + ubiquinol-8  (cytosol)
   Genes: (PGOJNJHH_00299 and PGOJNJHH_00297 and PGOJNJHH_00298) or PGOJNJHH_03966

47. D-lactate dehydrogenase (LDH_D2)
   (R)-lactate + ubiquinone-8 => pyruvate + ubiquinol-8  (cytosol)
   Genes: PGOJNJHH_02296

48. quinol monooxygenase (Ubiquinol-8) (QMO2)
   2 dioxygen + ubiquinol-8 => 2 hydron + 2 superoxide + ubiquinone-8  (cytosol)
   Genes: PGOJNJHH_03378

49. succinate dehydrogenase (irreversible) (SUCDi)
   ubiquinone-8 + succinate(2-) => fumarate(2-) + ubiquinol-8  (cytosol)
   Genes: PGOJNJHH_00707 and PGOJNJHH_00708 and PGOJNJHH_00710 and PGOJNJHH_00711